Fluorobenzoate degradation in Acinetobacter calcoaceticus ANC 3811
Subsystem of AGORA2 Acinetobacter calcoaceticus ANC 3811, a genome-scale metabolic model of Acinetobacter calcoaceticus ANC 3811, version 2.01. It holds 5 reactions and 4 genes.

1. 3-fluorocyclohexadiene-cis,cis-1,2-diol-1-carboxylate:NAD+oxidoreductase (decarboxylating) (3FCHDCOR)
   3-Fluorocyclohexadiene-cis,cis-1,2-diol-1-carboxylate + NAD+ -> 3-Fluorocatechol + CO2 + NADH  (cytosol)
   Genes: WP_013197939.1 or F935_RS06280

2. 3-fluorocatechol:oxygen 1,2-oxidoreductase (3FCHLOR)
   3-Fluorocatechol + O2 <-> 2-Fluoro-cis,cis-muconate + 2 H+  (cytosol)
   Genes: F935_RS05515 or WP_016137995.1

3. 4-fluorocyclohexadiene-cis,cis-1,2-diol-1-carboxylate:NAD+oxidoreductase (decarboxylating) (4FCHDCOR)
   4-Fluorocyclohexadiene-cis,cis-1,2-diol-1-carboxylate + NAD+ <-> 4-Fluorocatechol + CO2 + NADH  (cytosol)
   Genes: WP_013197939.1 or F935_RS06280

4. 4-fluorocatechol:oxygen 1,2-oxidoreductase (4FCHLOR)
   4-Fluorocatechol + O2 <-> 3-Fluoro-cis,cis-muconate + 2 H+  (cytosol)
   Genes: WP_016137995.1 or F935_RS05515

5. 5-Fluorocyclohexadiene-cis,cis-1,2-diol-1-carboxylate:NAD+oxidoreductase (decarboxylating) (5FCHDCOR)
   5-Fluorocyclohexadiene-cis,cis-1,2-diol-1-carboxylate + NAD+ <-> 4-Fluorocatechol + CO2 + NADH  (cytosol)
   Genes: WP_013197939.1 or F935_RS06280